One subsystem of GFM_MEintmetabat11576_SEED_model (celawson87/reverseEcology), a genome-scale metabolic model of an organism or community that the file does not name: 15 reactions and 14 genes.
The model file names no subsystems; reactions are grouped by the subsystem or pathway that their identifiers have in BiGG, VMH, KEGG or MetaCyc, so a group may be only a fragment of its pathway.

1. 5,6-Dihydrouracil amidohydrolase, EC 3.5.2.2
   H2O + Hydrouracil => H+ + 3-Ureidopropanoate  (cytosol_0)
   Genes: kb|g.236129.CDS.1087

2. N-Carbamoyl-beta-alanine amidohydrolase, EC 3.5.1.6
   2 H+ + H2O + 3-Ureidopropanoate => beta-Alanine + NH3 + CO2  (cytosol_0)
   Genes: kb|g.236129.CDS.354

3. ATP:thymidine 5'-phosphotransferase, EC 2.7.1.21
   ATP + Thymidine <=> dTMP + ADP  (cytosol_0)
   Genes: kb|g.236129.CDS.240

4. Cytidine aminohydrolase, EC 3.5.4.5
   Cytidine + H+ + H2O => Uridine + NH3  (cytosol_0)
   Genes: kb|g.236129.CDS.238

5. Deoxycytidine aminohydrolase, EC 3.5.4.5
   H+ + H2O + Deoxycytidine => Deoxyuridine + NH3  (cytosol_0)
   Genes: kb|g.236129.CDS.238

6. ATP:deoxyuridine 5'-phosphotransferase, EC 2.7.1.21
   Deoxyuridine + ATP <=> dUMP + ADP  (cytosol_0)
   Genes: kb|g.236129.CDS.240

7. deoxyuridine:orthophosphate 2-deoxy-D-ribosyltransferase, EC 2.4.2.4
   Deoxyuridine + H+ + Phosphate <=> Uracil + deoxyribose-1-phosphate  (cytosol_0)
   Genes: kb|g.236129.CDS.1116

8. UMP:pyrophosphate phosphoribosyltransferase, EC 2.4.2.9
   Uracil + PRPP => UMP + PPi  (cytosol_0)
   Genes: kb|g.236129.CDS.163 and unknown gene

9. Uracil hydro-lyase (adding D-ribose 5-phosphate), EC 4.2.1.70
   Uracil + ribose-5-phosphate => H2O + Pseudouridine 5'-phosphate  (cytosol_0)
   Genes: (kb|g.236129.CDS.375 and kb|g.236129.CDS.1025) or unknown genes and kb|g.236129.CDS.912 and unknown genes

10. Carbon-dioxide:L-glutamine amido-ligase (ADP-forming,, EC 6.3.5.5
   2 ATP + H2O + L-Glutamine + H2CO3 => H+ + Phosphate + Carbamoylphosphate + L-Glutamate + 2 ADP  (cytosol_0)
   Genes: kb|g.236129.CDS.580 and kb|g.236129.CDS.581

11. 5,6-Dihydrothymine amidohydrolase, EC 3.5.2.2
   Dihydrothymine + H2O => H+ + 3-Ureidoisobutyrate  (cytosol_0)
   Genes: kb|g.236129.CDS.1087

12. 3-Ureidoisobutyrate amidohydrolase, EC 3.5.1.6
   2 H+ + H2O + 3-Ureidoisobutyrate => 3-Aminoisobutanoate + NH3 + CO2  (cytosol_0)
   Genes: kb|g.236129.CDS.354

13. TRDR, EC 1.8.1.9
   trdox + H+ + NADPH <=> NADP + trdrd  (cytosol_0)
   Genes: kb|g.236129.CDS.1245

14. Orotidine-5'-phosphate:pyrophosphate phosphoribosyltransferase, EC 2.4.2.10
   Orotate + PRPP => PPi + Orotidylic acid  (cytosol_0)
   Genes: kb|g.236129.CDS.796

15. Orotidine-5'-phosphate carboxy-lyase, EC 4.1.1.23
   H+ + Orotidylic acid => UMP + CO2  (cytosol_0)
   Genes: kb|g.236129.CDS.987

Subsystem: Pyrimidine metabolism